Generated by homology with MetaCyc database (JunGeng/Microbiota-D3): pyrimidine deoxyribonucleotide phosphorylation
Organism: an organism or community that the file does not name
3 reactions and 2 genes.

1. dTDP kinase, EC 2.7.4.6
   ATP + dTDP → ADP + dTTP  (system)
   Genes: WP_044929484.1

2. dCMP kinase, EC 2.7.4.25, 2.7.4.14, 2.7.4.13
   ATP + dCMP → ADP + dCDP  (system)
   Genes: WP_004845034.1

3. dCDP kinase, EC 2.7.4.6
   ATP + dCDP → ADP + dCTP  (system)
   Genes: WP_044929484.1